AGORA2 Staphylococcus hominis subsp hominis C80: Cholesterol metabolism
Organism: Staphylococcus hominis subsp hominis C80
5 reactions and 4 genes.

reaction | equation | compartment | EC | gene rule | PMID
DMATT: Dimethylallyltranstransferase | Dimethylallyl diphosphate + Isopentenyl diphosphate => Geranyl diphosphate + Diphosphate | cytosol | 2.5.1.1 | g.1455.peg.101 and unknown genes | -
GRTT: Geranyltranstransferase | Geranyl diphosphate + Isopentenyl diphosphate => Farnesyl diphosphate + Diphosphate | cytosol | 2.5.1.10 | (g.1455.peg.101 and unknown genes or g.1455.peg.101 | -
FRDPFT: farnesyl-diphosphate:farnesyl-diphosphate farnesyltransferase (4,4-diapophytoene forming) | 2 Farnesyl diphosphate => Dehydrosqualene + 2 Diphosphate | cytosol | - | g.1455.peg.1073 | -
FRTT: Farnesyltranstransferase | Farnesyl diphosphate + Isopentenyl diphosphate => 2-trans,6-trans,10-trans-geranylgeranyl diphosphate(3-) + Diphosphate | cytosol | 2.5.1.29 | g.1455.peg.251 | -
FT: Farnesyltranstransferase (Trans, Trans, Cis-Geranylgeranyl Diphosphate-Generating) | Farnesyl diphosphate + Isopentenyl diphosphate => Diphosphate + trans,trans,cis-Geranylgeranyl diphosphate | cytosol | 2.5.1.- | g.1455.peg.749 | -